A KEGG organism pathway
Organism: Streptococcus agalactiae ILRI005 (Prokaryotes > Bacteria > Bacilli > Streptococcus)
The steps and any description are KEGG's general ones. This genome's genes are matched to them by orthology.

[Reaction sequence 1]
Step 1: GTP => 2,5-Diamino-6-(5-phospho-D-ribosylamino)pyrimidin-4(3H)-one. GTP + 4 H2O <=> Formate + 2,5-Diamino-6-(5-phospho-D-ribosylamino)pyrimidin-4(3H)-one + 2 Orthophosphate (R00425, EC 3.5.4.25). Catalysed by 3,4-dihydroxy 2-butanone 4-phosphate synthase / GTP cyclohydrolase II: MSA_8900.
Step 2: 2,5-Diamino-6-(5-phospho-D-ribosylamino)pyrimidin-4(3H)-one => 5-Amino-6-(5'-phosphoribosylamino)uracil. 2,5-Diamino-6-(5-phospho-D-ribosylamino)pyrimidin-4(3H)-one + H2O <=> 5-Amino-6-(5'-phosphoribosylamino)uracil + Ammonia (R03459, EC 3.5.4.26). Catalysed by diaminohydroxyphosphoribosylaminopyrimidine deaminase / 5-amino-6-(5-phosphoribosylamino)uracil reductase: MSA_8880.
Step 3: 5-Amino-6-(5'-phosphoribosylamino)uracil => 5-Amino-6-(5'-phospho-D-ribitylamino)uracil. 5-Amino-6-(5'-phospho-D-ribitylamino)uracil + NADP+ <=> 5-Amino-6-(5'-phosphoribosylamino)uracil + NADPH + H+ (R03458, EC 1.1.1.193). Catalysed by diaminohydroxyphosphoribosylaminopyrimidine deaminase / 5-amino-6-(5-phosphoribosylamino)uracil reductase: MSA_8880.
Step 4: 5-Amino-6-(5'-phospho-D-ribitylamino)uracil => 5-Amino-6-(1-D-ribitylamino)uracil. 5-Amino-6-(5'-phospho-D-ribitylamino)uracil + H2O <=> 5-Amino-6-(1-D-ribitylamino)uracil + Orthophosphate (R07280, EC 3.1.3.104). Catalysed by 5-amino-6-(5-phospho-D-ribitylamino)uracil phosphatase: MSA_4340.
Step 5: New starting compound: D-Ribulose 5-phosphate => L-3,4-Dihydroxybutan-2-one 4-phosphate. D-Ribulose 5-phosphate <=> L-3,4-Dihydroxybutan-2-one 4-phosphate + Formate (R07281, EC 4.1.99.12). Catalysed by 3,4-dihydroxy 2-butanone 4-phosphate synthase / GTP cyclohydrolase II: MSA_8900.
Step 6: 5-Amino-6-(1-D-ribitylamino)uracil + L-3,4-Dihydroxybutan-2-one 4-phosphate => 6,7-Dimethyl-8-(D-ribityl)lumazine. 5-Amino-6-(1-D-ribitylamino)uracil + L-3,4-Dihydroxybutan-2-one 4-phosphate <=> 6,7-Dimethyl-8-(D-ribityl)lumazine + 2 H2O + Orthophosphate (R04457, EC 2.5.1.78). Catalysed by 6,7-dimethyl-8-ribityllumazine synthase: MSA_8940.
Step 7: 6,7-Dimethyl-8-(D-ribityl)lumazine => Riboflavin. 2 6,7-Dimethyl-8-(D-ribityl)lumazine <=> Riboflavin + 5-Amino-6-(1-D-ribitylamino)uracil (R00066, EC 2.5.1.9). Catalysed by riboflavin synthase: MSA_8890.
Step 8: Riboflavin => FMN. ATP + Riboflavin <=> ADP + FMN (R00549, EC 2.7.1.26). Catalysed by riboflavin kinase / FMN adenylyltransferase: MSA_11180.
Step 9: FMN => FAD. ATP + FMN <=> Diphosphate + FAD (R00161, EC 2.7.7.2). Catalysed by riboflavin kinase / FMN adenylyltransferase: MSA_11180.

[Further reactions]
Dimethylallyl diphosphate => Dimethylallyl phosphate. Dimethylallyl diphosphate + H2O <=> Dimethylallyl phosphate + Orthophosphate (R12896, EC 3.6.1.-). Catalysed by ADP-ribose diphosphatase: MSA_16560.

[Compounds on the reference map, across all species]
FAD; GTP; FMN; D-Ribulose 5-phosphate; Dimethylallyl diphosphate; Riboflavin; Ribitol; Reduced riboflavin; 5-Amino-6-(5'-phosphoribosylamino)uracil; 2,5-Diamino-6-(5-phospho-D-ribosylamino)pyrimidin-4(3H)-one; FADH2; Prenol; Lumichrome; Reduced FMN; Dimethylbenzimidazole; 6,7-Dimethyl-8-(D-ribityl)lumazine; 5-Amino-6-(5'-phospho-D-ribitylamino)uracil; 5-Amino-6-(1-D-ribitylamino)uracil; 7-Hydroxy-6-methyl-8-ribityllumazine; L-3,4-Dihydroxybutan-2-one 4-phosphate; 2-Amino-5-formylamino-6-(5-phospho-D-ribosylamino)pyrimidin-4(3H)-one; 2,5-Diamino-6-(5-phospho-D-ribitylamino)pyrimidin-4(3H)-one; Dimethylallyl phosphate; Prenylated FMNH2

Name of this pathway: Riboflavin metabolism - Streptococcus agalactiae ILRI005
KEGG pathway sagi00740
Class: Metabolism > Metabolism of cofactors and vitamins

[Modules complete in this genome]
Riboflavin biosynthesis, plants and bacteria, GTP => riboflavin/FMN/FAD (M00125)

[Related pathways]
Pentose phosphate pathway; Pentose and glucuronate interconversions; Purine metabolism; Terpenoid backbone biosynthesis
